Lactobacillus_reuteri_MM4_1A_ (opencobra/cobratoolbox): genome-scale metabolic model of Limosilactobacillus reuteri MM4-1A
File Lactobacillus_reuteri_MM4_1A_.mat in the GitHub repository opencobra/cobratoolbox.

The model has 1606 reactions, 1255 metabolites and 558 genes. Metabolites by compartment: cytosol 852, extracellular space 403.

Subsystems (reactions, genes):
- Exchange/demand reaction: 414, 113
- Mucin O-glycan degradation: 229, 4
- Glycerophospholipid metabolism: 165, 17
- Transport, extracellular: 129, 67
- Fatty acid synthesis: 117, 7
- Nucleotide interconversion: 65, 30
- Cell wall biosynthesis: 41, 21
- Vitamin B12 metabolism: 33, 22
- Pyrimidine synthesis: 25, 15
- Glycolysis/gluconeogenesis: 21, 33
- Pentose phosphate pathway: 20, 19
- Folate metabolism: 19, 11
- Peptide metabolism: 18, 2
- Methionine and cysteine metabolism: 13, 12
- Arginine and proline metabolism: 13, 10
- Vitamin B2 metabolism: 13, 12
- Pyrimidine catabolism: 13, 6
- Purine catabolism: 12, 11
- Glycine, serine, alanine, and threonine metabolism: 12, 5
- NAD metabolism: 12, 9
- Pyruvate metabolism: 11, 19
- Purine synthesis: 11, 13
- Terpenoid backbone biosynthesis: 11, 3
- Starch and sucrose metabolism: 11, 4
- Lysine metabolism: 9, 8
- Alanine and aspartate metabolism: 9, 10
- Fatty acid oxidation: 8, 4
- CoA synthesis: 8, 7
- Reactions with no subsystem: 8, 13
- Aminosugar metabolism: 8, 9
- Valine, leucine, and isoleucine metabolism: 7, 6
- Ubiquinone and other terpenoid-quinone biosynthesis: 7, 5
- Butanoate metabolism: 6, 4
- Fructose and mannose metabolism: 6, 8
- Galactose metabolism: 6, 6
- Thiamine metabolism: 6, 6
- Pentose and glucuronate interconversions: 5, 8
- Squalene and cholesterol synthesis: 5, 5
- Heme synthesis: 5, 5
- Plant polysaccharide degradation: 5, 2
- Phenylalanine metabolism: 4, 3
- Cholesterol metabolism: 4, 2
- Lipopolysaccharide biosynthesis: 4, 4
- Bile acid metabolism: 4, 1
- Glutamate metabolism: 4, 3
- Propanoate metabolism: 3, 6
- Urea cycle: 3, 3
- Vitamin B6 metabolism: 3, 1
- Nitrogen metabolism: 3, 4
- Citric acid cycle: 3, 2
- O-Glycan degradation: 3, 4
- Nucleotide salvage pathway: 3, 3
- Inositol phosphate metabolism: 3, 1
- Benzoate degradation: 2, 2
- Aminobenzoate degradation: 2, 2
- Glutathione metabolism: 2, 4
- Biotin metabolism: 2, 3
- tRNA Charging: 2, 2
- Tyrosine metabolism: 2, 3
- Others: 2, 1
- Tropane, piperidine and pyridine alkaloid biosynthesis: 1, 0
- Tryptophan metabolism: 1, 1
- Tetrahydrobiopterin metabolism: 1, 1
- Miscellaneous: 1, 0
- Biosynthesis of siderophore group nonribosomal peptides: 1, 1
- Histidine metabolism: 1, 1
- Oxidative phosphorylation: 1, 1
- Lipoate metabolism: 1, 2
- Nucleotide sugar metabolism: 1, 1
- ROS detoxification: 1, 2
- Sulfur metabolism: 1, 2
- Unassigned: 1, 1

Biomass reaction biomass525: 0.0078094 acyl carrier protein + 0.092476 Peptidoglycan polymer (n subunits) + 0.50006 L-alanine + 0.0078094 S-Adenosyl-L-methionine + 0.28827 L-argininium(1+) + 0.23468 L-asparagine + 0.23468 L-aspartate(1-) + 40.1701 ATP + 0.0078094 calcium(2+) + 0.0078094 Chloride + 0.0078094 Coenzyme A + 0.0078094 Co2+ + 0.12988 CTP + 0.0078094 Cu2+ + 0.08898 L-cysteine + 0.011747 dATP + 0.011747 dCTP + 0.011747 dGTP + DNA replication + 0.011747 dTTP + 0.0078094 Flavin adenine dinucleotide oxidized + 0.0078094 Fe2+ + 0.0078094 Fe3+ + 0.25601 L-glutamine + 0.25601 L-glutamate(1-) + 0.5958 Glycine + 0.2091 GTP + 34.7965 Water + 0.092623 L-histidine + 0.28255 L-isoleucine + 0.0078094 potassium + 0.43866 L-leucine + 0.33355 L-lysinium(1+) + 0.14934 L-methionine + 0.0078094 magnesium + 0.0078094 Mn2+ + 0.0078094 Nicotinamide adenine dinucleotide + 0.0078094 Nicotinamide adenine dinucleotide phosphate + 0.18056 L-phenylalanine + 0.21543 L-proline + Protein biosynthesis + 0.0078094 Pyridoxal 5-phosphate + 0.0078094 Riboflavin + RNA transcription + 0.2097 L-serine + 0.0078094 sulfate + 0.24665 L-threonine + 0.055157 L-tryptophan + 0.13425 L-tyrosine + 0.092476 Undecaprenyl diphosphate + 0.14027 UTP + 0.4116 L-valine + 0.0078094 Zinc => 0.092476 Peptidoglycan polymer (n-1 subunits) + 40 ADP + 0.0078094 apoprotein + Produced biomass + 40 proton + 39.9922 hydrogenphosphate + 0.6024 Diphosphate